One subsystem of Path2Models BMID000000142340, a genome-scale metabolic model of Chlamydia trachomatis A/5291: 2 reactions and 7 genes.
The model assigns no subsystems; reactions are grouped by the KEGG pathway of their KEGG reaction, so a group may be only a fragment of its pathway. Arrows are two-way because the pipeline did not curate directions.

1. acyl-CoA:1-acyl-sn-glycerol-3-phosphate 2-O-acyltransferase, EC 2.3.1.51
   a 1,2-diacylglycerol-3-phosphate + CoA <-> 1-acyl-sn-glycerol 3-phosphate + acyl-CoA  (intracellular)
   Genes: A5291_00486 or A5291_00836 or MetaCyc_GJU4_480_MONOMER or MetaCyc_GJU4_824_MONOMER

2. acyl-CoA:sn-glycerol-3-phosphate 1-O-acyltransferase, EC 2.3.1.15
   CoA + 1-acyl-sn-glycerol 3-phosphate <-> acyl-CoA + sn-glycerol 3-phosphate(2-)  (intracellular)
   Genes: A5291_00869 or A5291_00873 or MetaCyc_GJU4_858_MONOMER

Genes: A5291_00486, A5291_00836, MetaCyc_GJU4_480_MONOMER, MetaCyc_GJU4_824_MONOMER, A5291_00869, A5291_00873, MetaCyc_GJU4_858_MONOMER

Subsystem: Glycerolipid metabolism